Glycine and Serine Metabolism in an organism or community that the file does not name
Subsystem of iECB_1328 (pascalaldo/bigg_models_data), a genome-scale metabolic model of an organism or community that the file does not name. It holds 14 reactions and 14 genes.

- D-Serine + NADP+ <-> H+ + 2-Aminomalonate semialdehyde + NADPH in the cytosol. D-serine dehydrogenase, encoded by ECB_01498.
- L-Serine + NADP+ <-> H+ + 2-Aminomalonate semialdehyde + NADPH in the cytosol. L-serine dehydrogenase (EC 1.1.1.276), encoded by ECB_01498.
- (R)-Glycerate + ATP -> D-Glycerate 2-phosphate + ADP + H+ in the cytosol. glycerate kinase (EC 2.7.1.165, 2.7.1.31), encoded by ECB_02989.
- H2O + O2 + N-Methyltryptophan -> Hydrogen peroxide + L-Tryptophan + Formaldehyde in the cytosol. N-methyltryptophan oxidase (EC 1.5.3.2), encoded by ECB_01055.
- NAD+ + 3-Phospho-D-glycerate -> H+ + NADH + 3-Phosphohydroxypyruvate in the cytosol. phosphoglycerate dehydrogenase (EC 1.1.1.95), encoded by ECB_02744.
- L-Glutamate + 3-Phosphohydroxypyruvate -> 2-Oxoglutarate + O-Phospho-L-serine in the cytosol. phosphoserine transaminase (EC 2.6.1.52), encoded by ECB_00911.
- H2O + O-Phospho-L-serine -> L-Serine + Phosphate in the cytosol. phosphoserine phosphatase (L-serine) (EC 3.1.3.3), encoded by ECB_04264.
- L-Serine + 5,6,7,8-Tetrahydrofolate <-> 5,10-Methylenetetrahydrofolate + H2O + Glycine in the cytosol. glycine hydroxymethyltransferase, reversible (EC 2.1.2.1), encoded by ECB_02443.
- Acetyl-CoA + Glycine <-> CoA + L-2-Amino-3-oxobutanoate in the cytosol. glycine C-acetyltransferase (EC 2.3.1.29, 2.3.1.37), encoded by ECB_03475.
- L-Serine -> Pyruvate + Ammonium in the cytosol. L-serine deaminase (EC 4.3.1.15, 4.3.1.17, 4.3.1.19), encoded by ECB_02979 or ECB_01784 or ECB_01784 or ECB_03592.
- O-Phospho-L-serine + H2O -> L-Serine + Phosphate in the periplasm. phospho-L-serine phosphatase (periplasmic) (EC 3.1.3.3), encoded by ECB_03927.
- H2O + O2 + Sarcosine -> Hydrogen peroxide + Formaldehyde + Glycine in the cytosol. sarcosine oxidase (EC 1.5.3.1), encoded by ECB_01055.
- D-Serine -> Pyruvate + Ammonium in the cytosol. D-serine deaminase (EC 4.3.1.18), encoded by ECB_02276.
- L-Threonine + NAD+ -> H+ + NADH + L-2-Amino-3-oxobutanoate in the cytosol. L-threonine dehydrogenase (EC 1.1.1.103), encoded by ECB_03474.